One subsystem of AGORA2 Treponema denticola ASLM, a genome-scale metabolic model of Treponema denticola ASLM, version 2.01: 11 reactions and 10 genes.

reaction | equation | compartment | EC | gene rule | PMID
NAD Kinase | ATP + NAD+ -> ADP + H+ + NADP+ | cytosol | 2.7.1.23 | HMPREF9729_RS11785 | -
NAD kinase (dTTP) | dTTP + NAD+ -> dTDP + H+ + NADP+ | cytosol | 2.7.1.23 | HMPREF9729_RS11785 | -
Purine-Nucleoside Phosphorylase | phosphate + N-Ribosylnicotinamide <-> H+ + Nicotinamide + alpha-D-Ribose 1-phosphate | cytosol | 2.4.2.-, 2.4.2.1 | HMPREF9729_RS06710 | -
nucleotide phosphatase | H+ + Nicotinate + alpha-D-Ribose 1-phosphate <-> Nicotinate D-ribonucleoside + phosphate | cytosol | 2.4.2.1 | HMPREF9729_RS06710 | -
NAD(P) transhydrogenase (B-specific) | NAD+ + NADPH <-> NADH + NADP+ | cytosol | 1.6.1.1 | (HMPREF9729_RS09865 or HMPREF9729_RS09870) or HMPREF9729_RS09860 | -
NAD synthase (nh3) | ATP + Deamino-NAD+ + Ammonium -> AMP + H+ + NAD+ + Diphosphate | cytosol | 6.3.1.5, 6.3.5.1 | HMPREF9729_RS10905 | -
NAD Synthase (Glutamine-Hydrolysing) | ATP + Deamino-NAD+ + L-glutamine + H2O -> AMP + L-glutamate + H+ + NAD+ + Diphosphate | cytosol | 6.3.5.1 | HMPREF9729_RS10905 | -
NAPRTase | H+ + Nicotinate + 5-Phospho-alpha-D-ribose 1-diphosphate -> Nicotinate D-ribonucleotide + Diphosphate | cytosol | 2.4.2.11 | HMPREF9729_RS05150 | -
Nicotinate-Nucleotide Adenylyltransferase | ATP + H+ + Nicotinate D-ribonucleotide -> Deamino-NAD+ + Diphosphate | cytosol | 2.7.7.1, 2.7.7.18 | HMPREF9729_RS12595 | -
Nicotinate-nucleotide dimethylbenzimidazole phosphoribosyltransferase | 5,6-Dimethylbenzimidazole + Nicotinate D-ribonucleotide -> N1-(5-Phospho-alpha-D-ribosyl)-5,6-dimethylbenzimidazole + H+ + Nicotinate | cytosol | 2.4.2.21 | HMPREF9729_RS08620 | -
Nicotinate D-Ribonucleotide Phosphohydrolase | H2O + Nicotinate D-ribonucleotide -> Nicotinate D-ribonucleoside + phosphate | cytosol | 3.1.3.-, 3.1.3.5 | HMPREF9729_RS01890 | -

Genes: HMPREF9729_RS11785, HMPREF9729_RS10905, HMPREF9729_RS05150, HMPREF9729_RS12595, HMPREF9729_RS08620, HMPREF9729_RS06710, HMPREF9729_RS01890, HMPREF9729_RS09865, HMPREF9729_RS09870, HMPREF9729_RS09860

Subsystem: NAD metabolism